One subsystem of EMBL GEMs Vibrio genomosp F10 str ZF 129, a genome-scale metabolic model of Vibrio genomosp F10 str ZF 129: 5 reactions and 3 genes.
The model file names no subsystems; reactions are grouped by the subsystem or pathway that their identifiers have in BiGG, VMH, KEGG or MetaCyc, so a group may be only a fragment of its pathway.

1. Acyl Carrier Protein Synthase, EC 3.6.1.-
   CoA + H2O → 2 H+ + Pantetheine 4'-phosphate + Adenosine 3',5'-bisphosphate  (cytosol)
   Genes: WP_017034415.1

2. Hydroxymethylpyrimidine kinase (CTP)
   4-Amino-5-hydroxymethyl-2-methylpyrimidine + CTP → 4-Amino-2-methyl-5-phosphomethylpyrimidine + CDP + H+  (cytosol)
   Genes: WP_017039207.1

3. Hydroxymethylpyrimidine kinase (UTP)
   4-Amino-5-hydroxymethyl-2-methylpyrimidine + UTP → 4-Amino-2-methyl-5-phosphomethylpyrimidine + H+ + UDP  (cytosol)
   Genes: WP_017039207.1

4. Hydroxymethylpyrimidine kinase (GTP)
   4-Amino-5-hydroxymethyl-2-methylpyrimidine + GTP → 4-Amino-2-methyl-5-phosphomethylpyrimidine + GDP + H+  (cytosol)
   Genes: WP_017039207.1

5. Phosphopantothenate-cysteine ligase, EC 6.3.2.5
   D-4'-Phosphopantothenate + CTP + L-Cysteine → N-((R)-4-Phosphopantothenoyl)-L-cysteine + CDP + H+ + Phosphate  (cytosol)
   Genes: WP_017040897.1

Subsystem: Vitamins and Cofactor Biosynthesis